One subsystem of Path2Models BMID000000140913, a genome-scale metabolic model of Francisella tularensis subsp. tularensis TIGB03: 5 reactions and 3 genes.
The model assigns no subsystems; reactions are grouped by the KEGG pathway of their KEGG reaction, so a group may be only a fragment of its pathway. Arrows are two-way because the pipeline did not curate directions.

- glycerone phosphate <-> D-glyceraldehyde 3-phosphate in the intracellular. D-glyceraldehyde-3-phosphate aldose-ketose-isomerase (EC 5.3.1.1), encoded by FTU_0076.
- H2O + 1D-myo-inositol 3-phosphate(2-) <-> myo-inositol + phosphate in the intracellular. 1D-myo-Inositol 3-phosphate phosphohydrolase (EC 3.1.3.25), encoded by FTU_1406.
- H2O + 1D-myo-inositol 4-phosphate(2-) <-> myo-inositol + phosphate in the intracellular. 1D-myo-Inositol 4-phosphate phosphohydrolase (EC 3.1.3.25), encoded by FTU_1406.
- H2O + 1D-myo-inositol 1-phosphate(2-) <-> myo-inositol + phosphate in the intracellular. 1D-myo-Inositol 1-phosphate phosphohydrolase (EC 3.1.3.25), encoded by FTU_1406.
- H2O + a 1-phosphatidyl-1D-myo-inositol <-> 1,2-diacyl-sn-glycerol + 1D-myo-inositol 1-phosphate(2-) in the intracellular. 1-Phosphatidyl-D-myo-inositol inositolphosphohydrolase (EC 3.1.4.3, 4.6.1.13), encoded by FTU_0207.

Subsystem: Inositol phosphate metabolism